SRR9274826.asm1 (Gibbons-Lab/2021_microbiome_course_data): Transport (part 1 of 2)
Organism: an organism or community that the file does not name
166 reactions and 107 genes.
The model file names no subsystems; reactions are grouped by the subsystem or pathway that their identifiers have in BiGG, VMH, KEGG or MetaCyc, so a group may be only a fragment of its pathway.

1. 2 Phosphoglycolate transport inout via proton symport (2PGLYCt6)
   2-Phosphoglycolate [extracellular space] + H+ [extracellular space] ⇌ 2-Phosphoglycolate [cytosol] + H+ [cytosol]

2. 3 methylbutanoic acid transport H symport (3MBAt6)
   3 methylbutanoic acid [cytosol] + H+ [cytosol] ⇌ 3 methylbutanoic acid [extracellular space] + H+ [extracellular space]

3. MNXR68734 (4HBAt)
   4-Hydroxy-benzyl alcohol [extracellular space] ⇌ 4-Hydroxy-benzyl alcohol [cytosol]

4. Trans-4-Hydroxy-L-proline transport (transport mechanism unknown - evidence from biolog data) (4HPRO_LT_Et)
   Trans 4 Hydroxy L proline [extracellular space] ⇌ Trans 4 Hydroxy L proline [cytosol]

5. Acetoacetate transport (transport mechanism unknown - evidence from biolog data) (ACAC_Et)
   Acetoacetate [extracellular space] ⇌ Acetoacetate [cytosol]

6. N-Acetyl-D-glucosamine transport via PEP:Pyr PTS (ACGApts)
   N-Acetyl-D-glucosamine [extracellular space] + Phosphoenolpyruvate [cytosol] → N-Acetyl-D-glucosamine 6-phosphate [cytosol] + Pyruvate [cytosol]
   Genes: k141_46_70 or k141_47_103 or (k141_46_70 and k141_47_103)

7. Galactose transport via PTS (GALpts)
   D-Galactose [extracellular space] + Phosphoenolpyruvate [cytosol] ⇌ D-Galactose 6-phosphate [cytosol] + Pyruvate [cytosol]
   Genes: k141_46_70

8. L-alanine transport via ABC system (ALAabc)
   L-Alanine [extracellular space] + ATP [cytosol] + H2O [cytosol] → ADP [cytosol] + L-Alanine [cytosol] + H+ [cytosol] + Phosphate [cytosol]
   Genes: k141_26_105 or k141_26_51 or k141_54_34 or (k141_47_11 and k141_47_12 and k141_47_13 and k141_47_14)

9. ARBT6Pt
   Arbutin 6-phosphate [extracellular space] ⇌ Arbutin 6-phosphate [cytosol]

10. Arbutin transport via PEPPyr PTS (ARBTpts)
   Arbutin [extracellular space] + Phosphoenolpyruvate [cytosol] → Arbutin 6-phosphate [cytosol] + Pyruvate [cytosol]
   Genes: k141_46_70 or (k141_46_70 and k141_47_103)

11. L-arabinose transport via ABC system (ARBabc), EC 3.6.3.17
   L-Arabinose [extracellular space] + ATP [cytosol] + H2O [cytosol] → ADP [cytosol] + L-Arabinose [cytosol] + H+ [cytosol] + Phosphate [cytosol]
   Genes: k141_66_25 or (k141_49_52 and k141_54_41 and k141_54_46)

12. L-arabinose transport via proton symport (ARBt2r)
   L-Arabinose [extracellular space] + H+ [extracellular space] → L-Arabinose [cytosol] + H+ [cytosol]
   Genes: k141_47_104 or k141_49_52

13. L-ascorbate transport via PEP:Pyr PTS (ASCBpts)
   L-Ascorbate [extracellular space] + Phosphoenolpyruvate [cytosol] → L-ascorbate-6-phosphate [cytosol] + Pyruvate [cytosol]
   Genes: k141_46_70

14. Arsenite transport via diffusion (extracellular to cytoplasm) (ASO3tex_1)
   Arsenite [cytosol] ⇌ Arsenite [extracellular space]

15. L-aspartate transport via ABC system (ASPabc), EC 3.6.3.21
   L-Aspartate [extracellular space] + ATP [cytosol] + H2O [cytosol] → ADP [cytosol] + L-Aspartate [cytosol] + H+ [cytosol] + Phosphate [cytosol]
   Genes: k141_26_105 or k141_26_51 or k141_54_34 or (k141_26_105 and k141_26_51)

16. Beta Alanine transport in via proton symport (BALAt2r)
   Beta-Alanine [extracellular space] + H+ [extracellular space] → Beta-Alanine [cytosol] + H+ [cytosol]
   Genes: k141_33_40

17. Biotin ABC transporter (BTNt)
   ATP [cytosol] + Biotin [extracellular space] + H2O [cytosol] → ADP [cytosol] + Biotin [cytosol] + H+ [cytosol] + Phosphate [cytosol]
   Genes: k141_26_73

18. Calcium efflux  via ABC system (CA2abc1), EC 3.6.3.8
   ATP [cytosol] + Calcium [cytosol] + H2O [cytosol] → ADP [cytosol] + Calcium [extracellular space] + H+ [cytosol] + Phosphate [cytosol]
   Genes: k141_0_24

19. Cadmium transport out via ABC system (CD2abc1), EC 3.6.3.3, 3.6.3.46
   ATP [cytosol] + Cadmium [cytosol] + H2O [cytosol] → ADP [cytosol] + Cadmium [extracellular space] + H+ [cytosol] + Phosphate [cytosol]
   Genes: k141_27_4

20. Cellobiose transport via ATP transporter (CELLBabc)
   ATP [cytosol] + Cellobiose [extracellular space] + H2O [cytosol] → ADP [cytosol] + Cellobiose [cytosol] + H+ [cytosol] + Phosphate [cytosol]
   Genes: k141_4_5 and k141_51_90 and k141_60_70

21. Choline transport via ABC system (CHLabc)
   ATP [cytosol] + Choline [extracellular space] + H2O [cytosol] → ADP [cytosol] + Choline [cytosol] + H+ [cytosol] + Phosphate [cytosol]
   Genes: k141_47_59 or k141_60_36 or (k141_33_58 and k141_49_75 and k141_52_16)

22. Choline sulfate transport in via ABC system (CHOLSabc_1)
   ATP [cytosol] + Choline sulfate [extracellular space] + H2O [cytosol] → ADP [cytosol] + Choline sulfate [cytosol] + H+ [cytosol] + Phosphate [cytosol]
   Genes: k141_47_59

23. COAt
   CoA [extracellular space] ⇌ CoA [cytosol]

24. L-carnitine transport via ABC system (CRNabc)
   ATP [cytosol] + L-Carnitine [extracellular space] + H2O [cytosol] → ADP [cytosol] + L-Carnitine [cytosol] + H+ [cytosol] + Phosphate [cytosol]
   Genes: k141_47_59

25. L-cysteine transport via ABC system (CYSabc), EC 3.6.3.21
   ATP [cytosol] + L-Cysteine [extracellular space] + H2O [cytosol] → ADP [cytosol] + L-Cysteine [cytosol] + H+ [cytosol] + Phosphate [cytosol]
   Genes: k141_26_105 or k141_26_51 or k141_54_34 or (k141_26_105 and k141_26_107)

26. D-alanine transport via proton symport (DALAt2r)
   D-Alanine [extracellular space] + H+ [extracellular space] → D-Alanine [cytosol] + H+ [cytosol]
   Genes: k141_49_18 or k141_49_22

27. Dextrin transport in via proton symport (DEXTRINt2)
   Dextrin [extracellular space] + H+ [extracellular space] → Dextrin [cytosol] + H+ [cytosol]

28. Diacetyl diffusion (DIACTt)
   Diacetyl [cytosol] ⇌ Diacetyl [extracellular space]

29. Dipeptide transport via ABC system  ala asp (DIPEPabc1)
   Ala L asp L [extracellular space] + ATP [cytosol] + H2O [cytosol] → ADP [cytosol] + Ala L asp L [cytosol] + H+ [cytosol] + Phosphate [cytosol]
   Genes: k141_51_50 and k141_51_87 and k141_51_88

30. Dipeptide transport via ABC system  gly glu (DIPEPabc10)
   ATP [cytosol] + Gly glu L [extracellular space] + H2O [cytosol] → ADP [cytosol] + Gly glu L [cytosol] + H+ [cytosol] + Phosphate [cytosol]
   Genes: k141_51_50 and k141_51_87 and k141_51_88

31. Dipeptide transport via ABC system  met ala (DIPEPabc12)
   ATP [cytosol] + H2O [cytosol] + Met L ala L C8H16N2O3S [extracellular space] → ADP [cytosol] + H+ [cytosol] + Met L ala L C8H16N2O3S [cytosol] + Phosphate [cytosol]
   Genes: k141_51_50 and k141_51_87 and k141_51_88

32. Dipeptide transport via ABC system  gly asp (DIPEPabc13)
   ATP [cytosol] + Gly asp L [extracellular space] + H2O [cytosol] → ADP [cytosol] + Gly asp L [cytosol] + H+ [cytosol] + Phosphate [cytosol]
   Genes: k141_51_50 and k141_51_87 and k141_51_88

33. Dipeptide transport via ABC system  gly pro L (DIPEPabc14)
   ATP [cytosol] + Gly pro L C7H12N2O3 [extracellular space] + H2O [cytosol] → ADP [cytosol] + Gly pro L C7H12N2O3 [cytosol] + H+ [cytosol] + Phosphate [cytosol]
   Genes: k141_51_50 and k141_51_87 and k141_51_88

34. Dipeptide transport via ABC system  cgly (DIPEPabc15)
   ATP [cytosol] + Cys Gly [extracellular space] + H2O [cytosol] → ADP [cytosol] + Cys Gly [cytosol] + H+ [cytosol] + Phosphate [cytosol]
   Genes: k141_51_50 and k141_51_87 and k141_51_88

35. Dipeptide transport via ABC system  ala glu (DIPEPabc3)
   Ala L glu L [extracellular space] + ATP [cytosol] + H2O [cytosol] → ADP [cytosol] + Ala L glu L [cytosol] + H+ [cytosol] + Phosphate [cytosol]
   Genes: k141_51_50 and k141_51_87 and k141_51_88

36. Dipeptide transport via ABC system  gly asn (DIPEPabc8)
   ATP [cytosol] + Gly asn L [extracellular space] + H2O [cytosol] → ADP [cytosol] + Gly asn L [cytosol] + H+ [cytosol] + Phosphate [cytosol]
   Genes: k141_51_50 and k141_51_87 and k141_51_88

37. 5-Deoxy-D-ribose transport by diffusion (DRIBtex_1)
   5'-deoxyribose [cytosol] → 5'-deoxyribose [extracellular space]

38. D-serine transport via proton symport (DSERt2)
   H+ [extracellular space] + D-Serine [extracellular space] → H+ [cytosol] + D-Serine [cytosol]
   Genes: k141_49_18 or k141_49_22

39. 1-deoxy-d-xyluose transport (DXYLUDtex)
   1-deoxy-D-xylulose [extracellular space] ⇌ 1-deoxy-D-xylulose [periplasm]

40. Iron (II) transport via ABC system (FE2abc)
   ATP [cytosol] + Fe2+ [extracellular space] + H2O [cytosol] → ADP [cytosol] + Fe2+ [cytosol] + H+ [cytosol] + Phosphate [cytosol]
   Genes: k141_18_65 or k141_24_25 or k141_60_36 or k141_60_81

41. Iron (III) transport via ABC system (FE3abc), EC 3.6.3.30
   ATP [cytosol] + Iron (Fe3+) [extracellular space] + H2O [cytosol] → ADP [cytosol] + Iron (Fe3+) [cytosol] + H+ [cytosol] + Phosphate [cytosol]
   Genes: k141_18_106 or k141_18_65 or k141_26_79 or k141_35_9 or k141_49_75 or k141_4_1

42. Ferric iron uptake, plasma membrane (FE3t)
   Iron (Fe3+) [extracellular space] ⇌ Iron (Fe3+) [cytosol]
   Genes: k141_46_113

43. Iron  III  dicitrate transport via ABC system (FEDCabc)
   ATP [cytosol] + 2 Citrate [extracellular space] + Iron (Fe3+) [extracellular space] + H2O [cytosol] → ADP [cytosol] + 2 Citrate [cytosol] + Iron (Fe3+) [cytosol] + H+ [cytosol] + Phosphate [cytosol]
   Genes: k141_18_106 or k141_26_95 or k141_47_47

44. D-fructose transport via PEP:Pyr PTS (FRUpts)
   D-Fructose [extracellular space] + Phosphoenolpyruvate [cytosol] → D-Fructose 1-phosphate [cytosol] + Pyruvate [cytosol]
   Genes: k141_46_70

45. D-fructose transport in via proton symport (periplasm) (FRUt3)
   D-Fructose [periplasm] + H+ [periplasm] → D-Fructose [cytosol] + H+ [cytosol]
   Genes: k141_47_104

46. Galactitol transport via PEP:Pyr PTS (GALTpts)
   Galactitol [extracellular space] + Phosphoenolpyruvate [cytosol] → Galactitol 1-phosphate [cytosol] + Pyruvate [cytosol]
   Genes: k141_46_70

47. D-galactose transport via ABC system (GALabc), EC 3.6.3.17
   ATP [cytosol] + D-Galactose [extracellular space] + H2O [cytosol] → ADP [cytosol] + D-Galactose [cytosol] + H+ [cytosol] + Phosphate [cytosol]
   Genes: k141_26_63 or k141_47_96

48. D galactose transport in via proton symport (GALt2)
   D-Galactose [extracellular space] + H+ [extracellular space] → D-Galactose [cytosol] + H+ [cytosol]
   Genes: k141_18_126 or k141_47_104 or k141_51_39

49. D-glucosamine transport via PEP:Pyr PTS (GAMpts)
   D-Glucosamine [extracellular space] + Phosphoenolpyruvate [cytosol] → D-Glucosamine 6-phosphate [cytosol] + Pyruvate [cytosol]
   Genes: k141_46_70 or k141_47_103

50. D-glucose transport via ABC system (GLCabc), EC 3.6.3.17
   ATP [cytosol] + D-Glucose [extracellular space] + H2O [cytosol] → ADP [cytosol] + D-Glucose [cytosol] + H+ [cytosol] + Phosphate [cytosol]
   Genes: k141_47_96 or (k141_0_29 and k141_46_83) or (k141_46_83 and k141_49_53) or (k141_0_29 and k141_47_29 and k141_49_53 and k141_66_25)

51. D-glucose transport via PEP:Pyr PTS (GLCpts)
   D-Glucose [extracellular space] + Phosphoenolpyruvate [cytosol] → D-Glucose 6-phosphate [cytosol] + Pyruvate [cytosol]
   Genes: k141_46_70 or k141_47_103 or (k141_46_70 and k141_47_103)

52. L-glutamine transport via ABC system (GLNabc), EC 3.6.3.21
   ATP [cytosol] + L-Glutamine [extracellular space] + H2O [cytosol] → ADP [cytosol] + L-Glutamine [cytosol] + H+ [cytosol] + Phosphate [cytosol]
   Genes: k141_26_105 or k141_26_51 or k141_54_34 or k141_54_82 or (k141_26_106 and k141_54_34) or (k141_26_51 and k141_54_33) or (k141_26_52 and k141_54_82) or (k141_26_105 and k141_26_106 and k141_26_107 and k141_26_108) or (k141_26_105 and k141_26_51 and k141_26_52 and k141_26_53)

53. Glucan transport via ATP transporter (GLUCAN2abc)
   ATP [cytosol] + Beta-1,3/1,4-glucan (Barley, n=6, Glc beta1->3,4 Glc) [extracellular space] + H2O [cytosol] → ADP [cytosol] + Beta-1,3/1,4-glucan (Barley, n=6, Glc beta1->3,4 Glc) [cytosol] + H+ [cytosol] + Phosphate [cytosol]

54. Glucan transport via ATP transporter (GLUCANabc)
   ATP [cytosol] + Beta-1,3/1,4-glucan (Barley, n=4, Glc beta1->3,4 Glc) [extracellular space] + H2O [cytosol] → ADP [cytosol] + Beta-1,3/1,4-glucan (Barley, n=4, Glc beta1->3,4 Glc) [cytosol] + H+ [cytosol] + Phosphate [cytosol]

55. L-glutamate transport via ABC system (GLUabc), EC 3.6.3.21
   ATP [cytosol] + L-Glutamate [extracellular space] + H2O [cytosol] → ADP [cytosol] + L-Glutamate [cytosol] + H+ [cytosol] + Phosphate [cytosol]
   Genes: k141_26_105 or k141_26_51 or k141_54_34 or (k141_26_105 and k141_26_51) or (k141_26_51 and k141_54_33)

56. Glycine betaine transport via ABC system (GLYBabc)
   ATP [cytosol] + Glycine betaine [extracellular space] + H2O [cytosol] → ADP [cytosol] + Glycine betaine [cytosol] + H+ [cytosol] + Phosphate [cytosol]
   Genes: k141_47_59 or k141_60_36 or (k141_33_58 and k141_49_75 and k141_52_16)

57. Sn-Glycerol 3-phosphate transport via ABC system (GLYC3Pabc), EC 3.6.3.20
   ATP [cytosol] + Glycerol 3-phosphate [extracellular space] + H2O [cytosol] → ADP [cytosol] + Glycerol 3-phosphate [cytosol] + H+ [cytosol] + Phosphate [cytosol]
   Genes: (k141_49_53 and k141_49_8) or (k141_0_29 and k141_47_29 and k141_49_53)

58. Glycine transport via ABC system (GLYabcpp)
   ATP [cytosol] + Glycine [periplasm] + H2O [cytosol] → ADP [cytosol] + Glycine [cytosol] + H+ [cytosol] + Phosphate [cytosol]
   Genes: (k141_26_106 and k141_26_51 and k141_26_53) or (k141_47_11 and k141_47_12 and k141_47_13 and k141_47_14)

59. Glutathione transport (GTHRDt2_1)
   ATP [cytosol] + Reduced glutathione [extracellular space] + H2O [cytosol] → ADP [cytosol] + Reduced glutathione [cytosol] + H+ [cytosol] + Phosphate [cytosol]
   Genes: k141_51_50 or (k141_26_105 and k141_26_107) or (k141_26_105 and k141_26_51) or (k141_51_50 and k141_51_88) or (k141_51_50 and k141_51_89) or (k141_51_50 and k141_51_88 and k141_51_89) or (k141_51_50 and k141_54_50 and k141_54_51)

60. H2s transport (diffusion) (H2St1)
   Hydrogen sulfide [cytosol] ⇌ Hydrogen sulfide [extracellular space]
   Genes: none (spontaneous)

61. Hexanesulfonate transport via ABC system (HEXSabc)
   ATP [cytosol] + H2O [cytosol] + Hexanesulfonate [extracellular space] → ADP [cytosol] + H+ [cytosol] + Hexanesulfonate [cytosol] + Phosphate [cytosol]
   Genes: k141_39_34

62. L-histidine transport via ABC system (HISabc), EC 3.6.3.21
   ATP [cytosol] + H2O [cytosol] + L-Histidine [extracellular space] → ADP [cytosol] + H+ [cytosol] + L-Histidine [cytosol] + Phosphate [cytosol]
   Genes: k141_26_105 or k141_26_51 or k141_54_34

63. L histidine reversible transport via proton symport (HISt2r)
   H+ [extracellular space] + L-Histidine [extracellular space] → H+ [cytosol] + L-Histidine [cytosol]
   Genes: k141_33_40

64. Hydroxymethl pyrimidine phosphate ABC transport (HMPPtr)
   4-Amino-5-hydroxymethyl-2-methylpyrimidine [extracellular space] + ATP [cytosol] + H2O [cytosol] → 4-Amino-5-hydroxymethyl-2-methylpyrimidine [cytosol] + ADP [cytosol] + H+ [cytosol] + Phosphate [cytosol]
   Genes: k141_18_33

65. Indoleacetaldehyde transport  extracellular (ID3ACALDt)
   Indole 3 acetaldehyde [cytosol] ⇌ Indole 3 acetaldehyde [extracellular space]

66. L-isoleucine transport via ABC system (ILEabc)
   ATP [cytosol] + H2O [cytosol] + L-Isoleucine [extracellular space] → ADP [cytosol] + H+ [cytosol] + L-Isoleucine [cytosol] + Phosphate [cytosol]
   Genes: k141_26_105 or k141_26_51 or k141_54_34 or (k141_47_11 and k141_47_12 and k141_47_13 and k141_47_14)

67. L isoleucine reversible transport via proton symport (ILEt2r)
   H+ [extracellular space] + L-Isoleucine [extracellular space] → H+ [cytosol] + L-Isoleucine [cytosol]
   Genes: k141_47_67 or k141_9_23 or (k141_47_67 and k141_47_68)

68. Myo-Inositol transport (transport mechanism unknown - evidence from biolog data) (INOST_Et)
   Myo-Inositol [extracellular space] ⇌ Myo-Inositol [cytosol]

69. Inositol transport in via ABC transport (INSTabc)
   ATP [cytosol] + H2O [cytosol] + Myo-Inositol [extracellular space] → ADP [cytosol] + H+ [cytosol] + Myo-Inositol [cytosol] + Phosphate [cytosol]
   Genes: k141_0_29

70. Inositol transport in via proton symport (INSTt2)
   H+ [extracellular space] + Myo-Inositol [extracellular space] → H+ [cytosol] + Myo-Inositol [cytosol]
   Genes: k141_47_104 or k141_51_80

71. Lactose transport via ABC system (import) (LCTSabc)
   ATP [cytosol] + H2O [cytosol] + Lactose [extracellular space] → ADP [cytosol] + H+ [cytosol] + Lactose [cytosol] + Phosphate [cytosol]
   Genes: (k141_46_83 and k141_49_53) or (k141_49_8 and k141_54_41)

72. Cysteate transport via ABC system (LCYSTabc)
   L-Cysteate [extracellular space] + ATP [cytosol] + H2O [cytosol] → L-Cysteate [cytosol] + ADP [cytosol] + H+ [cytosol] + Phosphate [cytosol]
   Genes: k141_39_34

73. L-leucine transport via ABC system (LEUabc)
   ATP [cytosol] + H2O [cytosol] + L-Leucine [extracellular space] → ADP [cytosol] + H+ [cytosol] + L-Leucine [cytosol] + Phosphate [cytosol]
   Genes: k141_26_105 or k141_26_51 or k141_54_34 or (k141_47_11 and k141_47_12 and k141_47_13 and k141_47_14)

74. L-leucine transport in via sodium symport (LEUt4rpp)
   L-Leucine [periplasm] + Sodium [periplasm] ⇌ L-Leucine [cytosol] + Sodium [cytosol]
   Genes: k141_9_23

75. L leucine reversible transport via proton symport (LEUt2r)
   H+ [extracellular space] + L-Leucine [extracellular space] → H+ [cytosol] + L-Leucine [cytosol]
   Genes: k141_47_67 or k141_54_66 or k141_9_23 or (k141_47_67 and k141_47_68)

76. Lipoate transport via proton symport (LIPOPBt)
   H+ [extracellular space] + Lipoate [extracellular space] → H+ [cytosol] + Lipoate [cytosol]
   Genes: k141_58_13

77. Laminoribiose transport via ABC-transporter (LMN2abc)
   ATP [cytosol] + H2O [cytosol] + Laminaribiose [extracellular space] → ADP [cytosol] + H+ [cytosol] + Laminaribiose [cytosol] + Phosphate [cytosol]
   Genes: k141_47_96

78. MALTHPabc
   ATP [cytosol] + H2O [cytosol] + Maltoheptaose [extracellular space] → ADP [cytosol] + H+ [cytosol] + Maltoheptaose [cytosol] + Phosphate [cytosol]
   Genes: k141_0_29 and k141_46_83

79. Maltohexaose transport via ABC system (MALTHXabc)
   ATP [cytosol] + H2O [cytosol] + Maltohexaose [extracellular space] → ADP [cytosol] + H+ [cytosol] + Maltohexaose [cytosol] + Phosphate [cytosol]
   Genes: k141_0_29 and k141_49_52 and k141_49_53 and k141_54_46

80. Maltotriose transport via ABC system (MALTTRabc), EC 3.6.3
   ATP [cytosol] + H2O [cytosol] + Maltotriose [extracellular space] → ADP [cytosol] + H+ [cytosol] + Maltotriose [cytosol] + Phosphate [cytosol]
   Genes: k141_47_96 or k141_49_53 or (k141_0_29 and k141_49_52 and k141_49_53 and k141_54_46)

81. Maltose transport via ABC system (MALTabc), EC 3.6.3.19
   ATP [cytosol] + H2O [cytosol] + Maltose [extracellular space] → ADP [cytosol] + H+ [cytosol] + Maltose [cytosol] + Phosphate [cytosol]
   Genes: k141_0_29 or k141_47_96 or k141_49_53 or (k141_0_13 and k141_47_29) or (k141_0_29 and k141_46_83) or (k141_46_83 and k141_49_53) or (k141_49_52 and k141_49_53) or (k141_49_52 and k141_49_53 and k141_54_46) or (k141_0_29 and k141_47_29 and k141_49_53 and k141_66_25)

82. Maltose transport via PEP:Pyr PTS (MALTpts)
   Maltose [extracellular space] + Phosphoenolpyruvate [cytosol] → Maltose 6'-phosphate [cytosol] + Pyruvate [cytosol]
   Genes: k141_46_70 or k141_47_103

83. D-Malate transport (transport mechanism unknown - evidence from biolog data) (MAL_D_Et)
   D-Malate [extracellular space] ⇌ D-Malate [cytosol]